A KEGG organism pathway
Organism: Magnolia sinica (Eukaryotes > Plants > other Core angiosperms > Magnolia family) (part 12 of 13)
Derived from the reference map by orthology, which does not show that the pathway is active here.

[Further reactions]
(5-L-Glutamyl)-L-amino acid <=> 5-Oxoproline. (5-L-Glutamyl)-L-amino acid <=> 5-Oxoproline + L-Amino acid (R03749, EC 4.3.2.9). Catalysed by gamma-glutamylcyclotransferase, plant: 131217559, 131242520.
Glutathione <=> R-S-Glutathione. RX + Glutathione <=> Halide + R-S-Glutathione (R03522, EC 2.5.1.18). Catalysed by glutathione S-transferase: 131219887, 131220710, 131220711, 131220712, 131220713, 131220714, 131220715, 131220716, 131220717, 131220719, 131220722, 131220723, 131220724, 131222705, 131222706, 131223991, 131224911, 131226749, 131226761, 131226762, 131227172, 131227267, 131227334, 131227509, 131227510, 131227511, 131227612, 131227613, 131228052, 131230329, 131230330, 131230421, 131230743, 131230780, 131231467, 131231587, 131231843, 131231844, 131231845, 131231846, 131231854, 131237990, 131237991, 131242104, 131242853, 131242856, 131242866, 131242883, 131243076, 131243095, 131244328, 131250744, 131251145, 131251168, 131251169, 131251396, 131251398, 131251428, 131253123, 131253124, 131253126, 131253127, 131257517, 131258322; glutathione dehydrogenase/transferase: 131243575, 131251438, 131253021.
R-S-Glutathione <=> R-S-Cysteinylglycine. R-S-Glutathione + H2O <=> R-S-Cysteinylglycine + L-Glutamate (R03916, EC 2.3.2.2). Catalysed by gamma-glutamyltranspeptidase / glutathione hydrolase / leukotriene-C4 hydrolase: 131242186, 131251391.
R-S-Cysteinylglycine <=> S-Substituted L-cysteine. R-S-Cysteinylglycine + H2O <=> S-Substituted L-cysteine + Glycine (R04951, EC 3.4.11.1, 3.4.11.2). Catalysed by leucyl aminopeptidase: 131217001, 131217002, 131256961; aminopeptidase N: 131230214.
Glutathione disulfide <=> Glutathione. 2 Glutathione + NADP+ <=> Glutathione disulfide + NADPH + H+ (R00115, EC 1.8.1.7). Catalysed by glutathione reductase (NADPH): 131240473, 131245827, 131248965.
Glutathione disulfide <=> Glutathione. Hydrogen peroxide + 2 Glutathione <=> Glutathione disulfide + 2 H2O (R00274, EC 1.11.1.9). Catalysed by glutathione peroxidase: 131226117, 131230321, 131230322, 131230323, 131230325, 131230326, 131240074, 131256923.
Glutathione disulfide <=> Glutathione. 2 Glutathione + ROOH <=> Glutathione disulfide + H2O + ROH (R12578, EC 1.11.1.27). Catalysed by peroxiredoxin 6: 131225642.
Paragloboside <=> IV4Gala-nLc4-Cer. UDP-D-galactose + Paragloboside <=> UDP + IV4Gala-nLc4-Cer (R11375, EC 2.4.1.228). Catalysed by lactosylceramide 4-alpha-galactosyltransferase: 131220772, 131231241, 131252580, 131253060, 131253356.
Dolichyl diphosphate <=> Dolichyl phosphate. Dolichyl diphosphate + H2O <=> Dolichyl phosphate + Orthophosphate (R01004, EC 3.6.1.43). Catalysed by dolichyldiphosphatase: 131253289.
Peptide <=> L-Proline. Peptide + H2O <=> L-Proline + Peptide (R00135, EC 3.4.11.5). Catalysed by proline iminopeptidase: 131228562.
Pyridoxal <=> Pyridoxal phosphate. Pyridoxal phosphate + H2O <=> Pyridoxal + Orthophosphate (R00173, EC 3.1.3.74). Catalysed by pyridoxal phosphate phosphatase PHOSPHO2: 131217160, 131222857, 131239994, 131247004.
P1,P3-Bis(5'-adenosyl) triphosphate <=> ADP. P1,P3-Bis(5'-adenosyl) triphosphate + H2O <=> ADP + AMP (R00187, EC 3.6.1.29). Catalysed by bis(5'-adenosyl)-triphosphatase: 131223740.
L-Asparagine <=> L-Aspartate. L-Asparagine + H2O <=> L-Aspartate + Ammonia (R00485, EC 3.5.1.1). Catalysed by L-asparaginase / beta-aspartyl-peptidase: 131228504, 131228988, 131229279.
Formamide <=> Ammonia. Formamide + H2O <=> Formate + Ammonia (R00524, EC 3.5.1.49). Catalysed by formamidase: 131218986.
L-Asparagine <=> L-Aspartate. ATP + L-Aspartate + L-Glutamine + H2O <=> AMP + Diphosphate + L-Asparagine + L-Glutamate (R00578, EC 6.3.5.4). Catalysed by asparagine synthase (glutamine-hydrolysing): 131223616, 131233266, 131242267.
ITP <=> IDP. ITP + H2O <=> IDP + Orthophosphate (R00719, EC 3.6.1.5). Catalysed by apyrase: 131231399, 131251102; apyrase: 131227072, 131240619.
IDP <=> IMP. IDP + H2O <=> IMP + Orthophosphate (R00961, EC 3.6.1.5). Catalysed by apyrase: 131231399, 131251102; apyrase: 131227072, 131240619.
ITP <=> IMP. ITP + H2O <=> IMP + Diphosphate (R00720, EC 3.6.1.66). Catalysed by XTP/dITP diphosphohydrolase: 131240705.
ITP <=> IDP. ATP + IDP <=> ADP + ITP (R00722, EC 2.7.4.6). Catalysed by nucleoside-diphosphate kinase: 131241217, 131248053, 131255648.
Ethanol <=> Acetaldehyde. Ethanol + NADP+ <=> Acetaldehyde + NADPH + H+ (R00746, EC 1.1.1.2). Catalysed by alcohol dehydrogenase (NADP+): 131236911, 131243833.
Ethanol <=> Acetaldehyde. Ethanol + NAD+ <=> Acetaldehyde + NADH + H+ (R00754, EC 1.1.1.1). Catalysed by alcohol dehydrogenase: 131236802, 131248636; S-(hydroxymethyl)glutathione dehydrogenase / alcohol dehydrogenase: 131232840, 131232841, 131232842, 131234348, 131242341, 131242342, 131245764; alcohol dehydrogenase class-P: 131218297, 131236524, 131240703, 131240704, 131240811.
2-(alpha-Hydroxyethyl)thiamine diphosphate <=> Acetaldehyde. Acetaldehyde + Thiamin diphosphate <=> 2-(alpha-Hydroxyethyl)thiamine diphosphate (R00755, EC 4.1.1.1). Catalysed by pyruvate decarboxylase: 131241066, 131253363.
Sucrose 6'-phosphate <=> UDP-glucose. UDP-glucose + D-Fructose 6-phosphate <=> UDP + Sucrose 6'-phosphate (R00766, EC 2.4.1.14). Catalysed by sucrose-phosphate synthase: 131236690, 131239549, 131246847, 131255380.
D-Sorbitol <=> D-Fructose. D-Sorbitol + NAD+ <=> D-Fructose + NADH + H+ (R00875, EC 1.1.1.14). Catalysed by L-iditol 2-dehydrogenase: 131232912, 131233265, 131233267.
Dolichyl phosphate D-mannose <=> GDP-mannose + Dolichyl phosphate. GDP-mannose + Dolichyl phosphate <=> GDP + Dolichyl phosphate D-mannose (R01009, EC 2.4.1.83). Catalysed by dolichol-phosphate mannosyltransferase: 131237110; dolichol phosphate-mannose biosynthesis regulatory protein: 131221674; dolichol-phosphate mannosyltransferase subunit 3: 131233134.
D-Ribose <=> D-Ribose 5-phosphate. ATP + D-Ribose <=> ADP + D-Ribose 5-phosphate (R01051, EC 2.7.1.15). Catalysed by ribokinase: 131245615.
ADP-ribose <=> D-Ribose 5-phosphate. ADP-ribose + H2O <=> AMP + D-Ribose 5-phosphate (R01054, EC 3.6.1.13, 3.6.1.53). Catalysed by manganese-dependent ADP-ribose/CDP-alcohol diphosphatase: 131239852; ADP-ribose/FAD diphosphatase: 131236970.
L-Asparagine <=> 3-Cyano-L-alanine. L-Asparagine <=> 3-Cyano-L-alanine + H2O (R01267, EC 3.5.5.4, 4.2.1.65). Catalysed by beta-cyano-L-alanine hydratase/nitrilase: 131234726, 131234737, 131234868, 131234887.
Nicotinamide-beta-riboside <=> Nicotinamide. Nicotinamide-beta-riboside + H2O <=> Nicotinamide + D-Ribose (R01273, EC 3.2.2.3). Catalysed by uridine nucleosidase: 131220022, 131231462, 131251131.
2-Oxosuccinamate <=> Oxaloacetate. 2-Oxosuccinamate + H2O <=> Oxaloacetate + Ammonia (R00348, EC 3.5.1.3). Catalysed by omega-amidase: 131228213, 131228252.
Phenyllactate <=> Phenylpyruvate. Phenyllactate + NAD+ <=> Phenylpyruvate + NADH + H+ (R01370, EC 1.1.1.237). Catalysed by hydroxyphenylpyruvate reductase: 131249106.
Phenyllactate <=> Phenylpyruvate. Phenyllactate + NADP+ <=> Phenylpyruvate + NADPH + H+ (R01371, EC 1.1.1.237). Catalysed by hydroxyphenylpyruvate reductase: 131249106.
Acyl-[acyl-carrier protein] <=> trans-2,3-Dehydroacyl-[acyl-carrier protein]. Acyl-[acyl-carrier protein] + NADP+ <=> trans-2,3-Dehydroacyl-[acyl-carrier protein] + NADPH + H+ (R01404, EC 1.3.1.10, 1.3.1.-). Catalysed by enoyl-[acyl-carrier protein] reductase I: 131219585, 131222390; mitochondrial enoyl-[acyl-carrier protein] reductase / trans-2-enoyl-CoA reductase: 131228545.
1,4-beta-D-Xylan <=> D-Xylose. D-Xylose + 1,4-beta-D-Xylan <=> 1,4-beta-D-Xylan + H2O (R01433, EC 3.2.1.37). Catalysed by xylan 1,4-beta-xylosidase: 131219901, 131219902, 131225964, 131229310, 131231322, 131231744, 131232032, 131253949, 131253950, 131253951, 131253952, 131253953, 131254211.
D-Xylose <=> D-Xylulose (R01432, EC 5.3.1.5). Catalysed by xylose isomerase: 131246885, 131256779.
alpha-D-Xylose 1-phosphate <=> UDP-D-xylose. UTP + alpha-D-Xylose 1-phosphate <=> Diphosphate + UDP-D-xylose (R01471, EC 2.7.7.64). Catalysed by UDP-sugar pyrophosphorylase: 131221063, 131226735.
Deoxycytidine <=> dCMP. dCMP + H2O <=> Deoxycytidine + Orthophosphate (R01664, EC 3.1.3.5, 3.1.3.89). Catalysed by 5'/3'-nucleotidase: 131218193, 131222617, 131222778; 5'-deoxynucleotidase: 131217092, 131234685.
Butanoic acid <=> Butanoyl-CoA. ATP + Butanoic acid + CoA <=> AMP + Diphosphate + Butanoyl-CoA (R01176, EC 6.2.1.2). Catalysed by acetate/butyrate---CoA ligase: 131231100.
Pyridoxal <=> Pyridoxine. Pyridoxine + NADP+ <=> Pyridoxal + NADPH + H+ (R01708, EC 1.1.1.65). Catalysed by pyridoxine 4-dehydrogenase: 131233033.
Pyridoxal <=> Pyridoxamine. Pyridoxamine + H2O + Oxygen <=> Pyridoxal + Ammonia + Hydrogen peroxide (R01710, EC 1.4.3.5). Catalysed by pyridoxamine 5'-phosphate oxidase: 131233084.
Pyridoxal <=> Pyridoxine. Pyridoxine + Oxygen <=> Pyridoxal + Hydrogen peroxide (R01711, EC 1.4.3.5). Catalysed by pyridoxamine 5'-phosphate oxidase: 131233084.
(R)-S-Lactoylglutathione <=> (R)-Lactate. (R)-S-Lactoylglutathione + H2O <=> Glutathione + (R)-Lactate (R01736, EC 3.1.2.6). Catalysed by hydroxyacylglutathione hydrolase: 131223797, 131246404.
ADP-ribose <=> alpha-D-Ribose 1-phosphate. ADP-ribose + H2O <=> alpha-D-Ribose 1-phosphate + AMP (R01885, EC 3.6.1.21). Catalysed by ADP-sugar diphosphatase: 131233137.
D-Glucosamine <=> D-Glucosamine 6-phosphate. ATP + D-Glucosamine <=> ADP + D-Glucosamine 6-phosphate (R01961, EC 2.7.1.1). Catalysed by hexokinase: 131218253, 131222919, 131243465, 131250837, 131258238.
O-Acetyl-L-homoserine <=> L-Homocysteine. O-Acetyl-L-homoserine + Thiosulfate + Thioredoxin + H+ <=> L-Homocysteine + Sulfite + Thioredoxin disulfide + Acetate (R02026). Catalysed by cystathionine gamma-synthase: 131233455.
Imidazole-4-acetaldehyde <=> Imidazole-4-acetate. Imidazole-4-acetaldehyde + NAD+ + H2O <=> Imidazole-4-acetate + NADH + H+ (R04065, EC 1.2.1.3). Catalysed by aldehyde dehydrogenase (NAD+): 131224303, 131227701, 131236621, 131251183, 131251188, 131253442, 131255566, 131255571, 131257948; aldehyde dehydrogenase family 7 member A1: 131251734.
5alpha-Pregnane-3,20-dione <=> Progesterone. 5alpha-Pregnane-3,20-dione + NADP+ <=> Progesterone + NADPH + H+ (R02208, EC 1.3.1.22). Catalysed by 3-oxo-5-alpha-steroid 4-dehydrogenase 3 / polyprenol reductase: 131228180.
Arachidonate <=> Phosphatidylcholine. Phosphatidylcholine + H2O <=> 1-Acyl-sn-glycero-3-phosphocholine + Arachidonate (R01317, EC 3.1.1.4). Catalysed by secretory phospholipase A2: 131251462; TAG lipase / steryl ester hydrolase / phospholipase A2 / LPA acyltransferase: 131250794.
Nicotinamide-beta-riboside <=> Nicotinamide D-ribonucleotide. Nicotinamide D-ribonucleotide + H2O <=> Nicotinamide-beta-riboside + Orthophosphate (R02323, EC 3.1.3.5, 3.1.3.-). Catalysed by 5'/3'-nucleotidase: 131218193, 131222617, 131222778; pyrimidine and pyridine-specific 5'-nucleotidase: 131231386.
Nicotinamide D-ribonucleotide <=> NAD+. NAD+ + H2O <=> AMP + Nicotinamide D-ribonucleotide (R00103, EC 3.6.1.22, 3.6.1.9). Catalysed by ectonucleotide pyrophosphatase/phosphodiesterase family member 1/3: 131218642; NAD+ diphosphatase: 131223224.
Nicotinamide D-ribonucleotide <=> NAD+. ATP + Nicotinamide D-ribonucleotide <=> Diphosphate + NAD+ (R00137, EC 2.7.7.1, 2.7.7.18). Catalysed by nicotinamide mononucleotide adenylyltransferase: 131240546.
Deoxyuridine <=> dUMP. ATP + Deoxyuridine <=> ADP + dUMP (R02099, EC 2.7.1.21). Catalysed by thymidine kinase: 131219533.
Deoxyuridine <=> dUMP. dUMP + H2O <=> Deoxyuridine + Orthophosphate (R02102, EC 3.1.3.5, 3.1.3.89). Catalysed by 5'/3'-nucleotidase: 131218193, 131222617, 131222778; 5'-deoxynucleotidase: 131217092, 131234685.
Cinnamaldehyde <=> Cinnamoyl-CoA. Cinnamaldehyde + CoA + NADP+ <=> Cinnamoyl-CoA + NADPH + H+ (R02506, EC 1.2.1.44). Catalysed by cinnamoyl-CoA reductase: 131216986, 131222518, 131222520.
Cinnamoyl-CoA <=> trans-Cinnamate. ATP + trans-Cinnamate + CoA <=> AMP + Diphosphate + Cinnamoyl-CoA (R02255, EC 6.2.1.12). Catalysed by 4-coumarate--CoA ligase: 131217164, 131230332, 131232484, 131233593, 131239988, 131239990, 131246292, 131246293, 131256571, 131256757.
(R)-S-Lactoylglutathione <=> Methylglyoxal. (R)-S-Lactoylglutathione <=> Glutathione + Methylglyoxal (R02530, EC 4.4.1.5). Catalysed by lactoylglutathione lyase: 131227231, 131231154, 131240615, 131251319, 131257635.
Prostaglandin F2alpha <=> Prostaglandin E2. Prostaglandin F2alpha + NADP+ <=> Prostaglandin E2 + NADPH + H+ (R02581, EC 1.1.1.184, 1.1.1.189). Catalysed by carbonyl reductase 1: 131240195, 131246588.
Prostaglandin E2 <=> Prostaglandin H2. Prostaglandin H2 <=> Prostaglandin E2 (R02265, EC 5.3.99.3). Catalysed by microsomal prostaglandin-E synthase 2: 131222838.
N-Trimethyl-2-aminoethylphosphonate <=> CMP-N-trimethyl-2-aminoethylphosphonate. CTP + N-Trimethyl-2-aminoethylphosphonate <=> Diphosphate + CMP-N-trimethyl-2-aminoethylphosphonate (R02590, EC 2.7.7.15). Catalysed by choline-phosphate cytidylyltransferase: 131221062, 131233356, 131247970.
beta-D-Fructose 2,6-bisphosphate <=> beta-D-Fructose 6-phosphate. beta-D-Fructose 2,6-bisphosphate + H2O <=> beta-D-Fructose 6-phosphate + Orthophosphate (R02731, EC 3.1.3.46). Catalysed by 6-phosphofructo-2-kinase / fructose-2,6-biphosphatase 3: 131253368.
beta-D-Fructose 6-phosphate <=> alpha-D-Glucose 6-phosphate. alpha-D-Glucose 6-phosphate <=> beta-D-Fructose 6-phosphate (R02740, EC 5.3.1.9). Catalysed by glucose-6-phosphate isomerase: 131229810, 131242415.
2-Deoxy-D-ribose 5-phosphate <=> Deoxyribose. 2-Deoxy-D-ribose 5-phosphate + ADP <=> Deoxyribose + ATP (R02750, EC 2.7.1.15). Catalysed by ribokinase: 131245615.
3-Oxoacyl-[acyl-carrier protein] <=> (3R)-3-Hydroxyacyl-[acyl-carrier protein]. (3R)-3-Hydroxyacyl-[acyl-carrier protein] + NADP+ <=> 3-Oxoacyl-[acyl-carrier protein] + NADPH + H+ (R02767, EC 1.1.1.100). Catalysed by 3-oxoacyl-[acyl-carrier protein] reductase: 131227530, 131227583, 131229470, 131232905, 131246272, 131249258, 131249259.
(3R)-3-Hydroxyacyl-[acyl-carrier protein] <=> trans-2,3-Dehydroacyl-[acyl-carrier protein]. (3R)-3-Hydroxyacyl-[acyl-carrier protein] <=> trans-2,3-Dehydroacyl-[acyl-carrier protein] + H2O (R10208, EC 4.2.1.59). Catalysed by 3-hydroxyacyl-[acyl-carrier-protein] dehydratase: 131242213, 131242896.
UDPMurNAc(oyl-L-Ala-D-gamma-Glu-L-Lys-D-Ala-D-Ala) <=> MurAc(oyl-L-Ala-D-gamma-Glu-L-Lys-D-Ala-D-Ala)-diphospho-undecaprenol. UDPMurNAc(oyl-L-Ala-D-gamma-Glu-L-Lys-D-Ala-D-Ala) + di-trans,poly-cis-Undecaprenyl phosphate <=> UMP + MurAc(oyl-L-Ala-D-gamma-Glu-L-Lys-D-Ala-D-Ala)-diphospho-undecaprenol (R05629, EC 2.7.8.13). Catalysed by phospho-N-acetylmuramoyl-pentapeptide-transferase: 131245569.
MurAc(oyl-L-Ala-D-gamma-Glu-L-Lys-D-Ala-D-Ala)-diphospho-undecaprenol <=> Undecaprenyl-diphospho-N-acetylmuramoyl-(N-acetylglucosamine)-L-alanyl-gamma-D-glutamyl-L-lysyl-D-alanyl-D-alanine. MurAc(oyl-L-Ala-D-gamma-Glu-L-Lys-D-Ala-D-Ala)-diphospho-undecaprenol + UDP-N-acetyl-alpha-D-glucosamine <=> Undecaprenyl-diphospho-N-acetylmuramoyl-(N-acetylglucosamine)-L-alanyl-gamma-D-glutamyl-L-lysyl-D-alanyl-D-alanine + UDP (R05662, EC 2.4.1.227). Catalysed by UDP-N-acetylglucosamine--N-acetylmuramyl-(pentapeptide) pyrophosphoryl-undecaprenol N-acetylglucosamine transferase: 131235001.
XTP <=> Xanthosine 5'-phosphate. XTP + H2O <=> Xanthosine 5'-phosphate + Diphosphate (R02720, EC 3.6.1.66). Catalysed by XTP/dITP diphosphohydrolase: 131240705.
Tropine <=> Tropinone. Tropine + NADP+ <=> Tropinone + NADPH + H+ (R02832, EC 1.1.1.206). Catalysed by tropinone reductase I: 131242876, 131242925, 131242941, 131242952, 131242961, 131242979, 131243820, 131255490, 131258208, 131258209.
Leukotriene B4 <=> Leukotriene A4. Leukotriene A4 + H2O <=> Leukotriene B4 (R03057, EC 3.3.2.6). Catalysed by leukotriene-A4 hydrolase: 131243201.
3-Mercaptolactate <=> Mercaptopyruvate. 3-Mercaptolactate + NAD+ <=> Mercaptopyruvate + NADH + H+ (R03104, EC 1.1.1.27). Catalysed by L-lactate dehydrogenase: 131232994, 131236982, 131248320.
Kaempferol <=> Dihydrokaempferol. Dihydrokaempferol + 2-Oxoglutarate + Oxygen <=> Kaempferol + Succinate + CO2 + H2O (R03126, EC 1.14.20.6). Catalysed by flavonol synthase: 131236424, 131236425, 131242500.
O-Acetyl-L-homoserine <=> L-Cystathionine. O-Acetyl-L-homoserine + L-Cysteine <=> L-Cystathionine + Acetate (R03217, EC 2.5.1.48). Catalysed by cystathionine gamma-synthase: 131233455.
4-Trimethylammoniobutanal <=> 4-Trimethylammoniobutanoate. 4-Trimethylammoniobutanal + NAD+ + H2O <=> 4-Trimethylammoniobutanoate + NADH + H+ (R03283, EC 1.2.1.3). Catalysed by aldehyde dehydrogenase (NAD+): 131224303, 131227701, 131236621, 131251183, 131251188, 131253442, 131255566, 131255571, 131257948; aldehyde dehydrogenase family 7 member A1: 131251734.
(R)-3-(4-Hydroxyphenyl)lactate <=> 3-(4-Hydroxyphenyl)pyruvate. (R)-3-(4-Hydroxyphenyl)lactate + NAD+ <=> 3-(4-Hydroxyphenyl)pyruvate + NADH + H+ (R03337, EC 1.1.1.237). Catalysed by hydroxyphenylpyruvate reductase: 131249106.
(R)-3-(4-Hydroxyphenyl)lactate <=> 3-(4-Hydroxyphenyl)pyruvate. (R)-3-(4-Hydroxyphenyl)lactate + NADP+ <=> 3-(4-Hydroxyphenyl)pyruvate + NADPH + H+ (R03339, EC 1.1.1.237). Catalysed by hydroxyphenylpyruvate reductase: 131249106.
(R)-3-(3,4-Dihydroxyphenyl)lactate <=> 3-(3,4-Dihydroxyphenyl)pyruvate. (R)-3-(3,4-Dihydroxyphenyl)lactate + NAD+ <=> 3-(3,4-Dihydroxyphenyl)pyruvate + NADH + H+ (R03373, EC 1.1.1.237). Catalysed by hydroxyphenylpyruvate reductase: 131249106.
1D-myo-Inositol 3,4,5,6-tetrakisphosphate <=> 1D-myo-Inositol 1,3,4,5,6-pentakisphosphate. ATP + 1D-myo-Inositol 3,4,5,6-tetrakisphosphate <=> ADP + 1D-myo-Inositol 1,3,4,5,6-pentakisphosphate (R03479, EC 2.7.1.134). Catalysed by inositol-1,3,4-trisphosphate 5/6-kinase / inositol-tetrakisphosphate 1-kinase: 131218801, 131228945, 131232581, 131248011.
2-Hydroxyglutarate <=> 2-Oxoglutarate. 2-Hydroxyglutarate + FAD <=> 2-Oxoglutarate + FADH2 (R03534, EC 1.1.99.2). Catalysed by 2-hydroxyglutarate dehydrogenase: 131251042.
3'-AMP <=> Adenosine. 3'-AMP + H2O <=> Adenosine + Orthophosphate (R01562, EC 3.1.3.6). Catalysed by 5'/3'-nucleotidase: 131218193, 131222617, 131222778.
3'-UMP <=> Uridine. 3'-UMP + H2O <=> Uridine + Orthophosphate (R01877, EC 3.1.3.6). Catalysed by 5'/3'-nucleotidase: 131218193, 131222617, 131222778.
Cyanate <=> Carbamate. Cyanate + H+ + HCO3- <=> CO2 + Carbamate (R03546, EC 4.2.1.104). Catalysed by cyanate lyase: 131240510.
Carbamate <=> Carbamoyl phosphate. ATP + Carbamate <=> ADP + Carbamoyl phosphate (R01395, EC 6.3.5.5). Catalysed by carbamoyl-phosphate synthase large subunit: 131226252; carbamoyl-phosphate synthase small subunit: 131240685.
L-Selenocysteine <=> L-Alanine + Hydrogen selenide. L-Selenocysteine + Reduced acceptor <=> Hydrogen selenide + L-Alanine + Acceptor (R03599, EC 4.4.1.16). Catalysed by cysteine desulfurase / selenocysteine lyase: 131253648.
(9Z,11E)-(13S)-13-Hydroperoxyoctadeca-9,11-dienoic acid <=> Linoleate. Linoleate + Oxygen <=> (9Z,11E)-(13S)-13-Hydroperoxyoctadeca-9,11-dienoic acid (R03626, EC 1.13.11.12). Catalysed by lipoxygenase: 131220126, 131220137, 131220147, 131227184, 131238960, 131240112, 131246298.
Linoleate <=> Phosphatidylcholine. Phosphatidylcholine + H2O <=> 1-Acyl-sn-glycero-3-phosphocholine + Linoleate (R07064, EC 3.1.1.4). Catalysed by secretory phospholipase A2: 131251462; TAG lipase / steryl ester hydrolase / phospholipase A2 / LPA acyltransferase: 131250794.
Glutaminyl-tRNA <=> L-Glutamine. ATP + L-Glutamine + tRNA(Gln) <=> AMP + Diphosphate + Glutaminyl-tRNA (R03652, EC 6.1.1.18). Catalysed by glutaminyl-tRNA synthetase: 131234513.
Aminoacetone <=> Methylglyoxal. Aminoacetone + H2O + Oxygen <=> Methylglyoxal + Ammonia + Hydrogen peroxide (R02529, EC 1.4.3.21). Catalysed by primary-amine oxidase: 131232787, 131234036, 131239802.
Phylloquinone <=> Phylloquinol. Phylloquinone + NADH + H+ <=> Phylloquinol + NAD+ (R03816, EC 1.6.5.2). Catalysed by NAD(P)H dehydrogenase (quinone): 131221720, 131237323, 131246436, 131249230.
Tryparedoxin <=> Tryparedoxin disulfide. 2'-Deoxyribonucleoside diphosphate + Tryparedoxin disulfide + H2O <=> Ribonucleoside diphosphate + Tryparedoxin (R08363, EC 1.17.4.1). Catalysed by ribonucleoside-diphosphate reductase subunit M1: 131225021, 131236137, 131242469; ribonucleoside-diphosphate reductase subunit M2: 131226126, 131239492, 131246786.
Protein lysine <=> Protein N6-methyl-L-lysine. Protein lysine + S-Adenosyl-L-methionine <=> Protein N6-methyl-L-lysine + S-Adenosyl-L-homocysteine (R03875, EC 2.1.1.354, 2.1.1.355, 2.1.1.356, 2.1.1.357, 2.1.1.368, 2.1.1.369, 2.1.1.60). Catalysed by [histone H3]-lysine9 N-trimethyltransferase EHMT: 131246622, 131248061; [histone H3]-lysine4/36 N-trimethyltransferase SMYD: 131242541; [histone H3]-lysine27 N-trimethyltransferase EZH2: 131231909; [histone H3]-lysine36 N-dimethyltransferase SETMAR: 131249209; calmodulin-lysine N-methyltransferase: 131243517; [histone H3]-lysine4 N-trimethyltransferase ATXR3: 131221675; [histone H3]-lysine9 N-dimethyltransferase: 131228172, 131250552, 131250554; [histone H3]-lysine27 N-methyltransferase: 131234779, 131248546.
Protein N6-methyl-L-lysine <=> Protein N6,N6-dimethyl-L-lysine. S-Adenosyl-L-methionine + Protein N6-methyl-L-lysine <=> S-Adenosyl-L-homocysteine + Protein N6,N6-dimethyl-L-lysine (R04866, EC 2.1.1.354, 2.1.1.355, 2.1.1.356, 2.1.1.357, 2.1.1.368, 2.1.1.60). Catalysed by [histone H3]-lysine9 N-trimethyltransferase EHMT: 131246622, 131248061; [histone H3]-lysine4/36 N-trimethyltransferase SMYD: 131242541; [histone H3]-lysine27 N-trimethyltransferase EZH2: 131231909; [histone H3]-lysine36 N-dimethyltransferase SETMAR: 131249209; calmodulin-lysine N-methyltransferase: 131243517; [histone H3]-lysine4 N-trimethyltransferase ATXR3: 131221675; [histone H3]-lysine9 N-dimethyltransferase: 131228172, 131250552, 131250554.
Protein N6,N6-dimethyl-L-lysine <=> Protein N6,N6,N6-trimethyl-L-lysine. S-Adenosyl-L-methionine + Protein N6,N6-dimethyl-L-lysine <=> S-Adenosyl-L-homocysteine + Protein N6,N6,N6-trimethyl-L-lysine (R04867, EC 2.1.1.354, 2.1.1.355, 2.1.1.356, 2.1.1.60). Catalysed by [histone H3]-lysine9 N-trimethyltransferase EHMT: 131246622, 131248061; [histone H3]-lysine4/36 N-trimethyltransferase SMYD: 131242541; [histone H3]-lysine27 N-trimethyltransferase EZH2: 131231909; calmodulin-lysine N-methyltransferase: 131243517; [histone H3]-lysine4 N-trimethyltransferase ATXR3: 131221675.
Glutaminyl-tRNA <=> L-Glutamyl-tRNA(Gln). Glutaminyl-tRNA + L-Glutamate + Orthophosphate + ADP <=> L-Glutamyl-tRNA(Gln) + L-Glutamine + ATP + H2O (R03905, EC 6.3.5.7). Catalysed by aspartyl-tRNA(Asn)/glutamyl-tRNA(Gln) amidotransferase subunit A: 131242118; aspartyl-tRNA(Asn)/glutamyl-tRNA(Gln) amidotransferase subunit B: 131240636; aspartyl-tRNA(Asn)/glutamyl-tRNA(Gln) amidotransferase subunit C: 131250945.
1,4-beta-D-Xylan <=> UDP-D-xylose. UDP-D-xylose + 1,4-beta-D-Xylan <=> UDP + 1,4-beta-D-Xylan (R03928, EC 2.4.2.24). Catalysed by 1,4-beta-D-xylan synthase: 131225421.
3'-CMP <=> Cytidine. 3'-CMP + H2O <=> Cytidine + Orthophosphate (R02370, EC 3.1.3.6). Catalysed by 5'/3'-nucleotidase: 131218193, 131222617, 131222778.
3-Hydroxyisovaleryl-CoA <=> 3-Methylcrotonyl-CoA. 3-Hydroxyisovaleryl-CoA <=> 3-Methylcrotonyl-CoA + H2O (R04137, EC 4.2.1.17). Catalysed by enoyl-CoA hydratase: 131230333.
Globoside <=> alpha-D-Galactosyl-(1->4)-beta-D-galactosyl-(1->4)-beta-D-glucosyl-(1<->1)-ceramide. alpha-D-Galactosyl-(1->4)-beta-D-galactosyl-(1->4)-beta-D-glucosyl-(1<->1)-ceramide + N-Acetyl-D-galactosamine <=> Globoside + H2O (R04184, EC 3.2.1.52). Catalysed by hexosaminidase: 131222652, 131240266, 131240268, 131241155.
alpha-D-Galactosyl-(1->4)-beta-D-galactosyl-(1->4)-beta-D-glucosyl-(1<->1)-ceramide <=> Lactosylceramide. alpha-D-Galactosyl-(1->4)-beta-D-galactosyl-(1->4)-beta-D-glucosyl-(1<->1)-ceramide + H2O <=> D-Galactose + Lactosylceramide (R03618, EC 3.2.1.22). Catalysed by alpha-galactosidase: 131229606, 131241966, 131242864, 131242865, 131244323, 131244418, 131244423, 131253576, 131257339, 131257892.
(2S,3S)-3-Hydroxy-2-methylbutanoyl-CoA <=> 2-Methylbut-2-enoyl-CoA. (2S,3S)-3-Hydroxy-2-methylbutanoyl-CoA <=> 2-Methylbut-2-enoyl-CoA + H2O (R04204, EC 4.2.1.17). Catalysed by enoyl-CoA hydratase: 131230333.
2-Methylbut-2-enoyl-CoA <=> (S)-2-Methylbutanoyl-CoA. (S)-2-Methylbutanoyl-CoA + Acceptor <=> 2-Methylbut-2-enoyl-CoA + Reduced acceptor (R03172, EC 1.3.8.7). Catalysed by acyl-CoA dehydrogenase: 131224781.
2-Aminoethylphosphonate <=> CMP-2-aminoethylphosphonate. CTP + 2-Aminoethylphosphonate <=> Diphosphate + CMP-2-aminoethylphosphonate (R04247, EC 2.7.7.14). Catalysed by ethanolamine-phosphate cytidylyltransferase: 131217508, 131223738, 131256607.
CMP-2-aminoethylphosphonate <=> Diacylglyceryl-2-aminoethylphosphonate. CMP-2-aminoethylphosphonate + 1,2-Diacyl-sn-glycerol <=> CMP + Diacylglyceryl-2-aminoethylphosphonate (R04920, EC 2.7.8.1). Catalysed by ethanolaminephosphotransferase: 131229750.
O-1-Alk-1-enyl-2-acyl-sn-glycero-3-phosphoethanolamine <=> 1-Alkenyl-2-acylglycerol. O-1-Alk-1-enyl-2-acyl-sn-glycero-3-phosphoethanolamine + H2O <=> 1-Alkenyl-2-acylglycerol + Ethanolamine phosphate (R07381, EC 3.1.4.3). Catalysed by phospholipase C: 131239464, 131244000, 131248040, 131248041, 131251257.
O-1-Alk-1-enyl-2-acyl-sn-glycero-3-phosphoethanolamine <=> 1-Alkenyl-2-acylglycerol. O-1-Alk-1-enyl-2-acyl-sn-glycero-3-phosphoethanolamine + CMP <=> 1-Alkenyl-2-acylglycerol + CDP-ethanolamine (R07384, EC 2.7.8.1). Catalysed by ethanolaminephosphotransferase: 131229750.
O-1-Alk-1-enyl-2-acyl-sn-glycero-3-phosphoethanolamine <=> 2-Acyl-1-(1-alkenyl)-sn-glycero-3-phosphate. O-1-Alk-1-enyl-2-acyl-sn-glycero-3-phosphoethanolamine + H2O <=> 2-Acyl-1-(1-alkenyl)-sn-glycero-3-phosphate + Ethanolamine (R07385, EC 3.1.4.4). Catalysed by phospholipase D1/2: 131217020, 131217021, 131223151, 131223152, 131226011, 131231702, 131234018, 131234019, 131237201, 131240202, 131242570, 131246106, 131248459, 131256387; phospholipase D3/4: 131217004.
Phosphatidylinositol-3,4,5-trisphosphate <=> 1-Phosphatidyl-D-myo-inositol 4,5-bisphosphate. Phosphatidylinositol-3,4,5-trisphosphate + H2O <=> 1-Phosphatidyl-D-myo-inositol 4,5-bisphosphate + Orthophosphate (R04513, EC 3.1.3.67). Catalysed by phosphatidylinositol-3,4,5-trisphosphate 3-phosphatase and dual-specificity protein phosphatase PTEN: 131228641.
N-Acetyl-D-galactosaminyl-(N-acetylneuraminyl)-D-galactosyl-D-glucosylceramide <=> GM3. N-Acetyl-D-galactosaminyl-(N-acetylneuraminyl)-D-galactosyl-D-glucosylceramide + H2O <=> GM3 + N-Acetyl-D-galactosamine (R04586, EC 3.2.1.52). Catalysed by hexosaminidase: 131222652, 131240266, 131240268, 131241155.
5-Hydroxyindoleacetaldehyde <=> 5-Hydroxyindoleacetate. 5-Hydroxyindoleacetaldehyde + NAD+ + H2O <=> 5-Hydroxyindoleacetate + H+ + NADH (R04903, EC 1.2.1.3). Catalysed by aldehyde dehydrogenase (NAD+): 131224303, 131227701, 131236621, 131251183, 131251188, 131253442, 131255566, 131255571, 131257948; aldehyde dehydrogenase family 7 member A1: 131251734.
5-Hydroxykynurenamine <=> 5-Hydroxykynurenine. 5-Hydroxykynurenamine + CO2 <=> 5-Hydroxykynurenine (R04909, EC 4.1.1.28). Catalysed by aromatic-L-amino-acid/L-tryptophan decarboxylase: 131220401, 131220753, 131237178, 131243410, 131243583, 131244384, 131245748.
L-Selenocysteine <=> L-Selenocystathionine. O-Phosphorylhomoserine + L-Selenocysteine <=> L-Selenocystathionine + Orthophosphate (R04944, EC 2.5.1.48). Catalysed by cystathionine gamma-synthase: 131233455.
L-Selenocystathionine <=> Selenohomocysteine. L-Selenocystathionine + H2O <=> Selenohomocysteine + Ammonia + Pyruvate (R04941, EC 4.4.1.13). Catalysed by cysteine-S-conjugate beta-lyase: 131234472.
Selenohomocysteine <=> L-Selenomethionine. Selenohomocysteine + 5-Methyltetrahydropteroyltri-L-glutamate <=> L-Selenomethionine + Tetrahydropteroyltri-L-glutamate (R09365, EC 2.1.1.14). Catalysed by 5-methyltetrahydropteroyltriglutamate--homocysteine methyltransferase: 131233863, 131233959, 131249205.
L-Selenomethionine <=> Methaneselenol. L-Selenomethionine + H2O <=> Methaneselenol + Ammonia + 2-Oxobutanoate (R04770, EC 4.4.1.11). Catalysed by methionine-gamma-lyase: 131233996.
L-Selenomethionine <=> Se-Methylselenomethionine. S-Adenosyl-L-methionine + L-Selenomethionine <=> S-Adenosyl-L-homocysteine + Se-Methylselenomethionine (R04772, EC 2.1.1.12). Catalysed by methionine S-methyltransferase: 131236656.
L-Selenomethionine <=> Selenomethionyl-tRNA(Met). ATP + L-Selenomethionine + tRNA(Met) <=> AMP + Diphosphate + Selenomethionyl-tRNA(Met) (R04773, EC 6.1.1.10). Catalysed by methionyl-tRNA synthetase: 131229376, 131236543, 131242624.
L-Selenocysteine <=> L-Selenocystathionine. O-Succinyl-L-homoserine + L-Selenocysteine <=> L-Selenocystathionine + Succinate (R04946, EC 2.5.1.48). Catalysed by cystathionine gamma-synthase: 131233455.
GA2 <=> Lactosylceramide. GA2 + H2O <=> Lactosylceramide + N-Acetyl-D-galactosamine (R03492, EC 3.2.1.52). Catalysed by hexosaminidase: 131222652, 131240266, 131240268, 131241155.
Guanosine 3'-phosphate <=> Guanosine. Guanosine 3'-phosphate + H2O <=> Guanosine + Orthophosphate (R02148, EC 3.1.3.6). Catalysed by 5'/3'-nucleotidase: 131218193, 131222617, 131222778.

Name of this pathway: Metabolic pathways - Magnolia sinica
KEGG pathway msin01100
